AGORA2 Campylobacter coli 1957: Fatty acid synthesis
Organism: Campylobacter coli 1957
100 reactions and 7 genes.

1. 2-methylpropionyl-ACPmalonyl-[acyl-carrier-protein] C-acyltransferase (decarboxylating), EC 2.3.1.41
   2-methylpropionyl-ACP,isobutyryl-ACP + proton + Malonyl-[acyl-carrier protein] -> 4-methyl-3-oxo-pentanoyl-ACP + acyl carrier protein + Carbon dioxide  (cytosol)
   Genes: (CCO65_RS06540 or CCO65_RS07105) and CCO65_RS03560

2. 4-methyl-3-oxo-pentanoyl-ACPNADP+ oxidoreductase, EC 1.1.1.100
   4-methyl-3-oxo-pentanoyl-ACP + proton + Nicotinamide adenine dinucleotide phosphate - reduced <-> 4-methyl-3-hydroxy-pentanoyl-ACP + Nicotinamide adenine dinucleotide phosphate  (cytosol)
   Genes: CCO65_RS07485 or CCO65_RS03580

3. acyl-[acyl-carrier-protein] synthetase  (n-C12:0), EC 6.2.1.20
   acyl carrier protein + ATP + laurate -> AMP + Dodecanoyl-ACP (n-C12:0ACP) + Diphosphate  (cytosol)

4. 3-oxoacyl-[acyl-carrier-protein] synthase (n-C14:0), EC 2.3.1.41
   Dodecanoyl-ACP (n-C12:0ACP) + proton + Malonyl-[acyl-carrier protein] -> 3-Oxotetradecanoyl-[acyl-carrier protein] + acyl carrier protein + Carbon dioxide  (cytosol)
   Genes: CCO65_RS03560 and (CCO65_RS07105 or CCO65_RS06540)

5. 3-oxoacyl-[acyl-carrier-protein] reductase (n-C14:0), EC 1.1.1.100
   3-Oxotetradecanoyl-[acyl-carrier protein] + proton + Nicotinamide adenine dinucleotide phosphate - reduced <-> (R)-3-Hydroxytetradecanoyl-[acyl-carrier protein] + Nicotinamide adenine dinucleotide phosphate  (cytosol)
   Genes: (CCO65_RS03580 or CCO65_RS07485) or WP_002782188.1

6. 3-hydroxyacyl-[acyl-carrier-protein] dehydratase (n-C14:0), EC 4.2.1.59
   (R)-3-Hydroxytetradecanoyl-[acyl-carrier protein] -> Water + trans-Tetradec-2-enoyl-[acyl-carrier protein]  (cytosol)

7. enoyl-[acyl-carrier-protein] reductase (NADH) (n-C14:0), EC 1.3.1.9
   proton + Nicotinamide adenine dinucleotide - reduced + trans-Tetradec-2-enoyl-[acyl-carrier protein] -> Myristoyl-ACP (n-C14:0ACP) + Nicotinamide adenine dinucleotide  (cytosol)
   Genes: CCO65_RS04610

8. 3-oxoacyl-[acyl-carrier-protein] synthase (n-C16:0), EC 2.3.1.41
   proton + Malonyl-[acyl-carrier protein] + Myristoyl-ACP (n-C14:0ACP) -> 3-Oxohexadecanoyl-[acyl-carrier protein] + acyl carrier protein + Carbon dioxide  (cytosol)
   Genes: (CCO65_RS06540 or CCO65_RS07105) and CCO65_RS03560

9. 3-oxoacyl-[acyl-carrier-protein] reductase (n-C16:0), EC 1.1.1.100
   3-Oxohexadecanoyl-[acyl-carrier protein] + proton + Nicotinamide adenine dinucleotide phosphate - reduced <-> R-3-hydroxypalmitoyl-[acyl-carrier protein] + Nicotinamide adenine dinucleotide phosphate  (cytosol)
   Genes: (CCO65_RS07485 or CCO65_RS03580) or WP_002782188.1

10. 3-methylbutanoyl-ACPmalonyl-[acyl-carrier-protein] C-acyltransferase (decarboxylating), EC 2.3.1.41
   3-methylbutanoyl-ACP,isovaleryl-ACP + proton + Malonyl-[acyl-carrier protein] -> 5-methyl-3-oxo-hexanoyl-ACP + acyl carrier protein + Carbon dioxide  (cytosol)
   Genes: (CCO65_RS06540 or CCO65_RS07105) and CCO65_RS03560

11. 5-methyl-3-oxo-hexanoyl-ACPNADP+ oxidoreductase, EC 1.1.1.100
   5-methyl-3-oxo-hexanoyl-ACP + proton + Nicotinamide adenine dinucleotide phosphate - reduced <-> 5-methyl-3-hydroxy-hexanoyl-ACP + Nicotinamide adenine dinucleotide phosphate  (cytosol)
   Genes: CCO65_RS03580 or CCO65_RS07485

12. 5-methyl-3-hydroxy-hexanoyl-ACP hydro-lyase, EC 4.2.1.59
   5-methyl-3-hydroxy-hexanoyl-ACP -> 5-methyl-trans-hex-2-enoyl-ACP + Water  (cytosol)

13. 5-methyl-trans-hex-2-enoyl-ACPNAD+ oxidoreductase (A-specific), EC 1.3.1.9
   5-methyl-trans-hex-2-enoyl-ACP + proton + Nicotinamide adenine dinucleotide - reduced -> 5-methyl-hexanoyl-ACP + Nicotinamide adenine dinucleotide  (cytosol)
   Genes: CCO65_RS04610

14. 5-methyl-hexanoyl-ACPmalonyl-[acyl-carrier-protein] C-acyltransferase (decarboxylating), EC 2.3.1.41
   5-methyl-hexanoyl-ACP + proton + Malonyl-[acyl-carrier protein] -> 7-methyl-3-oxo-octanoyl-ACP + acyl carrier protein + Carbon dioxide  (cytosol)
   Genes: (CCO65_RS06540 or CCO65_RS07105) and CCO65_RS03560

15. 7-methyl-3-oxo-octanoyl-ACPNADP+ oxidoreductase, EC 1.1.1.100
   7-methyl-3-oxo-octanoyl-ACP + proton + Nicotinamide adenine dinucleotide phosphate - reduced <-> 7-methyl-3-hydroxy-octanoyl-ACP + Nicotinamide adenine dinucleotide phosphate  (cytosol)
   Genes: CCO65_RS07485 or CCO65_RS03580

16. 7-methyl-3-hydroxy-octanoyl-ACP hydro-lyase, EC 4.2.1.59
   7-methyl-3-hydroxy-octanoyl-ACP -> 7-methyl-trans-oct-2-enoyl-ACP + Water  (cytosol)

17. 7-methyl-trans-oct-2-enoyl-ACPNAD+ oxidoreductase (A-specific), EC 1.3.1.9
   7-methyl-trans-oct-2-enoyl-ACP + proton + Nicotinamide adenine dinucleotide - reduced -> 7-methyl-octanoyl-ACP + Nicotinamide adenine dinucleotide  (cytosol)
   Genes: CCO65_RS04610

18. 7-methyl-octanoyl-ACPmalonyl-[acyl-carrier-protein] C-acyltransferase (decarboxylating), EC 2.3.1.41
   7-methyl-octanoyl-ACP + proton + Malonyl-[acyl-carrier protein] -> 9-methyl-3-oxo-decanoyl-ACP + acyl carrier protein + Carbon dioxide  (cytosol)
   Genes: (CCO65_RS06540 or CCO65_RS07105) and CCO65_RS03560

19. 9-methyl-3-oxo-decanoyl-ACPNADP+ oxidoreductase, EC 1.1.1.100
   9-methyl-3-oxo-decanoyl-ACP + proton + Nicotinamide adenine dinucleotide phosphate - reduced <-> 9-methyl-3-hydroxy-decanoyl-ACP + Nicotinamide adenine dinucleotide phosphate  (cytosol)
   Genes: CCO65_RS03580 or CCO65_RS07485

20. 9-methyl-3-hydroxy-decanoyl-ACP hydro-lyase, EC 4.2.1.59
   9-methyl-3-hydroxy-decanoyl-ACP -> 9-methyl-trans-dec-2-enoyl-ACP + Water  (cytosol)

21. 9-methyl-trans-dec-2-enoyl-ACPNAD+ oxidoreductase (A-specific), EC 1.3.1.9
   9-methyl-trans-dec-2-enoyl-ACP + proton + Nicotinamide adenine dinucleotide - reduced -> 9-methyl-decanoyl-ACP + Nicotinamide adenine dinucleotide  (cytosol)
   Genes: CCO65_RS04610

22. 9-methyl-decanoyl-ACPmalonyl-[acyl-carrier-protein] C-acyltransferase (decarboxylating), EC 2.3.1.41
   9-methyl-decanoyl-ACP + proton + Malonyl-[acyl-carrier protein] -> 11-methyl-3-oxo-dodecanoyl-ACP + acyl carrier protein + Carbon dioxide  (cytosol)
   Genes: CCO65_RS03560 and (CCO65_RS07105 or CCO65_RS06540)

23. 11-methyl-3-oxo-dodecanoyl-ACPNADP+ oxidoreductase, EC 1.1.1.100
   11-methyl-3-oxo-dodecanoyl-ACP + proton + Nicotinamide adenine dinucleotide phosphate - reduced <-> 11-methyl-3-hydroxy-dodecanoyl-ACP + Nicotinamide adenine dinucleotide phosphate  (cytosol)
   Genes: CCO65_RS03580 or CCO65_RS07485

24. 11-methyl-3-hydroxy-dodecanoyl-ACP hydro-lyase, EC 4.2.1.59
   11-methyl-3-hydroxy-dodecanoyl-ACP -> 11-methyl-trans-dodec-2-enoyl-ACP + Water  (cytosol)

25. 11-methyl-trans-dodec-2-enoyl-ACPNAD+ oxidoreductase (A-specific), EC 1.3.1.9
   11-methyl-trans-dodec-2-enoyl-ACP + proton + Nicotinamide adenine dinucleotide - reduced -> 11-methyl-dodecanoyl-ACP + Nicotinamide adenine dinucleotide  (cytosol)
   Genes: CCO65_RS04610

26. 11-methyl-dodecanoyl-ACPmalonyl-[acyl-carrier-protein] C-acyltransferase (decarboxylating), EC 2.3.1.41
   11-methyl-dodecanoyl-ACP + proton + Malonyl-[acyl-carrier protein] -> 13-methyl-3-oxo-tetra-decanoyl-ACP + acyl carrier protein + Carbon dioxide  (cytosol)
   Genes: (CCO65_RS06540 or CCO65_RS07105) and CCO65_RS03560

27. 13-methyl-3-oxo-tetra-decanoyl-ACPNADP+ oxidoreductase, EC 1.1.1.100
   13-methyl-3-oxo-tetra-decanoyl-ACP + proton + Nicotinamide adenine dinucleotide phosphate - reduced <-> 13-methyl-3-hydroxy-tetra-decanoyl-ACP + Nicotinamide adenine dinucleotide phosphate  (cytosol)
   Genes: CCO65_RS03580 or CCO65_RS07485

28. 13-methyl-3-hydroxy-tetra-decanoyl-ACP hydro-lyase, EC 4.2.1.59
   13-methyl-3-hydroxy-tetra-decanoyl-ACP -> 13-methyl-trans-tetra-dec-2-enoyl-ACP + Water  (cytosol)

29. 13-methyl-trans-tetra-dec-2-enoyl-ACPNAD+ oxidoreductase (A-specific), EC 1.3.1.9
   13-methyl-trans-tetra-dec-2-enoyl-ACP + proton + Nicotinamide adenine dinucleotide - reduced -> 13-methyl-tetra-decanoyl-ACP + Nicotinamide adenine dinucleotide  (cytosol)
   Genes: CCO65_RS04610

30. 13-methyl-tetra-decanoyl-ACPmalonyl-[acyl-carrier-protein] C-acyltransferase (decarboxylating), EC 2.3.1.41
   13-methyl-tetra-decanoyl-ACP + proton + Malonyl-[acyl-carrier protein] -> 15-methyl-3-oxo-hexa-decanoyl-ACP + acyl carrier protein + Carbon dioxide  (cytosol)
   Genes: CCO65_RS03560 and (CCO65_RS07105 or CCO65_RS06540)

31. 15-methyl-3-oxo-hexa-decanoyl-ACPNADP+ oxidoreductase, EC 1.1.1.100
   15-methyl-3-oxo-hexa-decanoyl-ACP + proton + Nicotinamide adenine dinucleotide phosphate - reduced <-> 15-methyl-3-hydroxy-hexa-decanoyl-ACP + Nicotinamide adenine dinucleotide phosphate  (cytosol)
   Genes: CCO65_RS07485 or CCO65_RS03580

32. 15-methyl-3-hydroxy-hexa-decanoyl-ACP hydro-lyase, EC 4.2.1.59
   15-methyl-3-hydroxy-hexa-decanoyl-ACP -> 15-methyl-trans-hexa-dec-2-enoyl-ACP + Water  (cytosol)

33. 15-methyl-trans-hexa-dec-2-enoyl-ACPNAD+ oxidoreductase (A-specific), EC 1.3.1.9
   15-methyl-trans-hexa-dec-2-enoyl-ACP + proton + Nicotinamide adenine dinucleotide - reduced -> 15-methyl-hexa-decanoyl-ACP + Nicotinamide adenine dinucleotide  (cytosol)
   Genes: CCO65_RS04610

34. 4-methyl-3-oxo-hexanoyl-ACPmalonyl-[acyl-carrier-protein] C-acyltransferase (decarboxylating), EC 2.3.1.41
   2-methylbutanoyl-ACP,2-methylbutyryl-ACP + proton + Malonyl-[acyl-carrier protein] -> 4-methyl-3-oxo-hexanoyl-ACP + acyl carrier protein + Carbon dioxide  (cytosol)
   Genes: CCO65_RS03560 and (CCO65_RS06540 or CCO65_RS07105)

35. 4-methyl-3-oxo-hexanoyl-ACPNADP+ oxidoreductase, EC 1.1.1.100
   4-methyl-3-oxo-hexanoyl-ACP + proton + Nicotinamide adenine dinucleotide phosphate - reduced <-> 4-methyl-3-hydroxy-hexanoyl-ACP + Nicotinamide adenine dinucleotide phosphate  (cytosol)
   Genes: CCO65_RS03580 or CCO65_RS07485

36. 4-methyl-3-hydroxy-hexanoyl-ACP hydro-lyase, EC 4.2.1.59
   4-methyl-3-hydroxy-hexanoyl-ACP -> 4-methyl-trans-hex-2-enoyl-ACP + Water  (cytosol)

37. 4-methyl-trans-hex-2-enoyl-ACPNAD+ oxidoreductase (A-specific), EC 1.3.1.9
   4-methyl-trans-hex-2-enoyl-ACP + proton + Nicotinamide adenine dinucleotide - reduced -> 4-methyl-hexanoyl-ACP + Nicotinamide adenine dinucleotide  (cytosol)
   Genes: CCO65_RS04610

38. 4-methyl-hexanoyl-ACPmalonyl-[acyl-carrier-protein] C-acyltransferase (decarboxylating), EC 2.3.1.41
   4-methyl-hexanoyl-ACP + proton + Malonyl-[acyl-carrier protein] -> 6-methyl-3-oxo-octanoyl-ACP + acyl carrier protein + Carbon dioxide  (cytosol)
   Genes: (CCO65_RS06540 or CCO65_RS07105) and CCO65_RS03560

39. 6-methyl-3-oxo-octanoyl-ACPNADP+ oxidoreductase, EC 1.1.1.100
   6-methyl-3-oxo-octanoyl-ACP + proton + Nicotinamide adenine dinucleotide phosphate - reduced <-> 6-methyl-3-hydroxy-octanoyl-ACP + Nicotinamide adenine dinucleotide phosphate  (cytosol)
   Genes: CCO65_RS07485 or CCO65_RS03580

40. 6-methyl-3-hydroxy-octanoyl-ACP hydro-lyase, EC 4.2.1.59
   6-methyl-3-hydroxy-octanoyl-ACP -> 6-methyl-trans-oct-2-enoyl-ACP + Water  (cytosol)

41. 6-methyl-trans-oct-2-enoyl-ACPNAD+ oxidoreductase (A-specific), EC 1.3.1.9
   6-methyl-trans-oct-2-enoyl-ACP + proton + Nicotinamide adenine dinucleotide - reduced -> 6-methyl-octanoyl-ACP + Nicotinamide adenine dinucleotide  (cytosol)
   Genes: CCO65_RS04610

42. 6-methyl-octanoyl-ACPmalonyl-[acyl-carrier-protein] C-acyltransferase (decarboxylating), EC 2.3.1.41
   6-methyl-octanoyl-ACP + proton + Malonyl-[acyl-carrier protein] -> 8-methyl-3-oxo-decanoyl-ACP + acyl carrier protein + Carbon dioxide  (cytosol)
   Genes: (CCO65_RS07105 or CCO65_RS06540) and CCO65_RS03560

43. 8-methyl-3-oxo-decanoyl-ACPNADP+ oxidoreductase, EC 1.1.1.100
   8-methyl-3-oxo-decanoyl-ACP + proton + Nicotinamide adenine dinucleotide phosphate - reduced <-> 8-methyl-3-hydroxy-decanoyl-ACP + Nicotinamide adenine dinucleotide phosphate  (cytosol)
   Genes: CCO65_RS07485 or CCO65_RS03580

44. 8-methyl-3-hydroxy-decanoyl-ACP hydro-lyase, EC 4.2.1.59
   8-methyl-3-hydroxy-decanoyl-ACP -> 8-methyl-trans-dec-2-enoyl-ACP + Water  (cytosol)

45. 8-methyl-trans-dec-2-enoyl-ACPNAD+ oxidoreductase (A-specific), EC 1.3.1.9
   8-methyl-trans-dec-2-enoyl-ACP + proton + Nicotinamide adenine dinucleotide - reduced -> 8-methyl-decanoyl-ACP + Nicotinamide adenine dinucleotide  (cytosol)
   Genes: CCO65_RS04610

46. 8-methyl-decanoyl-ACPmalonyl-[acyl-carrier-protein] C-acyltransferase (decarboxylating), EC 2.3.1.41
   8-methyl-decanoyl-ACP + proton + Malonyl-[acyl-carrier protein] -> 10-methyl-3-oxo-dodecanoyl-ACP + acyl carrier protein + Carbon dioxide  (cytosol)
   Genes: (CCO65_RS06540 or CCO65_RS07105) and CCO65_RS03560

47. 10-methyl-3-oxo-dodecanoyl-ACPNADP+ oxidoreductase, EC 1.1.1.100
   10-methyl-3-oxo-dodecanoyl-ACP + proton + Nicotinamide adenine dinucleotide phosphate - reduced <-> 10-methyl-3-hydroxy-dodecanoyl-ACP + Nicotinamide adenine dinucleotide phosphate  (cytosol)
   Genes: CCO65_RS03580 or CCO65_RS07485

48. 10-methyl-3-hydroxy-dodecanoyl-ACP hydro-lyase, EC 4.2.1.59
   10-methyl-3-hydroxy-dodecanoyl-ACP -> 10-methyl-trans-dodec-2-enoyl-ACP + Water  (cytosol)

49. 10-methyl-trans-dodec-2-enoyl-ACPNAD+ oxidoreductase (A-specific), EC 1.3.1.9
   10-methyl-trans-dodec-2-enoyl-ACP + proton + Nicotinamide adenine dinucleotide - reduced -> 10-methyl-dodecanoyl-ACP + Nicotinamide adenine dinucleotide  (cytosol)
   Genes: CCO65_RS04610

50. 10-methyl-dodecanoyl-ACPmalonyl-[acyl-carrier-protein] C-acyltransferase (decarboxylating), EC 2.3.1.41
   10-methyl-dodecanoyl-ACP + proton + Malonyl-[acyl-carrier protein] -> 12-methyl-3-oxo-tetra-decanoyl-ACP + acyl carrier protein + Carbon dioxide  (cytosol)
   Genes: CCO65_RS03560 and (CCO65_RS06540 or CCO65_RS07105)

51. 12-methyl-3-oxo-tetra-decanoyl-ACPNADP+ oxidoreductase, EC 1.1.1.100
   12-methyl-3-oxo-tetra-decanoyl-ACP + proton + Nicotinamide adenine dinucleotide phosphate - reduced <-> 12-methyl-3-hydroxy-tetra-decanoyl-ACP + Nicotinamide adenine dinucleotide phosphate  (cytosol)
   Genes: CCO65_RS03580 or CCO65_RS07485

52. 12-methyl-3-hydroxy-tetra-decanoyl-ACP hydro-lyase, EC 4.2.1.59
   12-methyl-3-hydroxy-tetra-decanoyl-ACP -> 12-methyl-trans-tetra-dec-2-enoyl-ACP + Water  (cytosol)

53. 12-methyl-trans-tetra-dec-2-enoyl-ACPNAD+ oxidoreductase (A-specific), EC 1.3.1.9
   12-methyl-trans-tetra-dec-2-enoyl-ACP + proton + Nicotinamide adenine dinucleotide - reduced -> 12-methyl-tetra-decanoyl-ACP + Nicotinamide adenine dinucleotide  (cytosol)
   Genes: CCO65_RS04610

54. 12-methyl-tetra-decanoyl-ACPmalonyl-[acyl-carrier-protein] C-acyltransferase (decarboxylating), EC 2.3.1.41
   12-methyl-tetra-decanoyl-ACP + proton + Malonyl-[acyl-carrier protein] -> 14-methyl-3-oxo-hexa-decanoyl-ACP + acyl carrier protein + Carbon dioxide  (cytosol)
   Genes: (CCO65_RS06540 or CCO65_RS07105) and CCO65_RS03560

55. 14-methyl-3-oxo-hexa-decanoyl-ACPNADP+ oxidoreductase, EC 1.1.1.100
   14-methyl-3-oxo-hexa-decanoyl-ACP + proton + Nicotinamide adenine dinucleotide phosphate - reduced <-> 14-methyl-3-hydroxy-hexa-decanoyl-ACP + Nicotinamide adenine dinucleotide phosphate  (cytosol)
   Genes: CCO65_RS07485 or CCO65_RS03580

56. 14-methyl-3-hydroxy-hexa-decanoyl-ACP hydro-lyase, EC 4.2.1.59
   14-methyl-3-hydroxy-hexa-decanoyl-ACP -> 14-methyl-trans-hexa-dec-2-enoyl-ACP + Water  (cytosol)

57. 14-methyl-trans-hexa-dec-2-enoyl-ACPNAD+ oxidoreductase (A-specific), EC 1.3.1.9
   14-methyl-trans-hexa-dec-2-enoyl-ACP + proton + Nicotinamide adenine dinucleotide - reduced -> 14-methyl-hexa-decanoyl-ACP + Nicotinamide adenine dinucleotide  (cytosol)
   Genes: CCO65_RS04610

58. 10-methyl-trans-undec-2-enoyl-ACPNAD+ oxidoreductase (A-specific), EC 1.3.1.9
   10-methyl-trans-undec-2-enoyl-ACP + proton + Nicotinamide adenine dinucleotide - reduced -> 10-methyl-undecanoyl-ACP + Nicotinamide adenine dinucleotide  (cytosol)
   Genes: CCO65_RS04610

59. 10-methyl-undecanoyl-ACPmalonyl-[acyl-carrier-protein] C-acyltransferase (decarboxylating), EC 2.3.1.41
   10-methyl-undecanoyl-ACP + proton + Malonyl-[acyl-carrier protein] -> 12-methyl-3-oxo-tridecanoyl-ACP + acyl carrier protein + Carbon dioxide  (cytosol)
   Genes: CCO65_RS03560 and (CCO65_RS06540 or CCO65_RS07105)

60. 12-methyl-3-oxo-tridecanoyl-ACPNADP+ oxidoreductase, EC 1.1.1.100
   12-methyl-3-oxo-tridecanoyl-ACP + proton + Nicotinamide adenine dinucleotide phosphate - reduced <-> 12-methyl-3-hydroxy-tridecanoyl-ACP + Nicotinamide adenine dinucleotide phosphate  (cytosol)
   Genes: CCO65_RS03580 or CCO65_RS07485

61. 12-methyl-trans-tridec-2-enoyl-ACPNAD+ oxidoreductase (A-specific), EC 1.3.1.9
   12-methyl-trans-tridec-2-enoyl-ACP + proton + Nicotinamide adenine dinucleotide - reduced -> 12-methyl-tridecanoyl-ACP + Nicotinamide adenine dinucleotide  (cytosol)
   Genes: CCO65_RS04610

62. 12-methyl-tridecanoyl-ACPmalonyl-[acyl-carrier-protein] C-acyltransferase (decarboxylating), EC 2.3.1.41
   12-methyl-tridecanoyl-ACP + proton + Malonyl-[acyl-carrier protein] -> 14-methyl-3-oxo-pentadecanoyl-ACP + acyl carrier protein + Carbon dioxide  (cytosol)
   Genes: CCO65_RS03560 and (CCO65_RS06540 or CCO65_RS07105)

63. 14-methyl-3-oxo-pentadecanoyl-ACPNADP+ oxidoreductase, EC 1.1.1.100
   14-methyl-3-oxo-pentadecanoyl-ACP + proton + Nicotinamide adenine dinucleotide phosphate - reduced <-> 14-methyl-3-hydroxy-pentadecanoyl-ACP + Nicotinamide adenine dinucleotide phosphate  (cytosol)
   Genes: CCO65_RS07485 or CCO65_RS03580

64. 14-methyl-trans-pentadec-2-enoyl-ACPNAD+ oxidoreductase (A-specific), EC 1.3.1.9
   14-methyl-trans-pentadec-2-enoyl-ACP + proton + Nicotinamide adenine dinucleotide - reduced -> 14-methyl-pentadecanoyl-ACP + Nicotinamide adenine dinucleotide  (cytosol)
   Genes: CCO65_RS04610

65. enoyl-[acyl-carrier-protein] reductase (NADH) (n-C16:0), EC 1.3.1.9
   proton + Nicotinamide adenine dinucleotide - reduced + trans-Hexadec-2-enoyl-[acyl-carrier protein] -> Nicotinamide adenine dinucleotide + Palmitoyl-ACP (n-C16:0ACP)  (cytosol)
   Genes: CCO65_RS04610

66. 3-oxoacyl-[acyl-carrier-protein] synthase (n-C18:0), EC 2.3.1.41
   proton + Malonyl-[acyl-carrier protein] + Palmitoyl-ACP (n-C16:0ACP) -> 3-Oxooctadecanoyl-[acyl-carrier protein] + acyl carrier protein + Carbon dioxide  (cytosol)
   Genes: CCO65_RS03560 and (CCO65_RS07105 or CCO65_RS06540)

67. 3-oxoacyl-[acyl-carrier-protein] reductase (n-C18:0), EC 1.1.1.100
   3-Oxooctadecanoyl-[acyl-carrier protein] + proton + Nicotinamide adenine dinucleotide phosphate - reduced <-> (R)-3-Hydroxyoctadecanoyl-[acyl-carrier protein] + Nicotinamide adenine dinucleotide phosphate  (cytosol)
   Genes: CCO65_RS07485 or CCO65_RS03580

68. enoyl-[acyl-carrier-protein] reductase (NADH) (n-C18:0), EC 1.3.1.9
   proton + Nicotinamide adenine dinucleotide - reduced + trans-octadec-2-enoyl-[acyl-carrier protein] -> Nicotinamide adenine dinucleotide + Octadecanoyl-ACP (n-C18:0ACP)  (cytosol)
   Genes: CCO65_RS04610

69. 4-methyl-trans-pent-2-enoyl-ACPNAD+ oxidoreductase (A-specific), EC 1.3.1.9
   4-methyl-trans-pent-2-enoyl-ACP + proton + Nicotinamide adenine dinucleotide - reduced -> 4-methyl-pentanoyl-ACP + Nicotinamide adenine dinucleotide  (cytosol)
   Genes: CCO65_RS04610

70. 4-methyl-pentanoyl-ACPmalonyl-[acyl-carrier-protein] C-acyltransferase (decarboxylating), EC 2.3.1.41
   4-methyl-pentanoyl-ACP + proton + Malonyl-[acyl-carrier protein] -> 6-methyl-3-oxo-heptanoyl-ACP + acyl carrier protein + Carbon dioxide  (cytosol)
   Genes: CCO65_RS03560 and (CCO65_RS07105 or CCO65_RS06540)

71. 6-methyl-3-oxo-heptanoyl-ACPNADP+ oxidoreductase, EC 1.1.1.100
   6-methyl-3-oxo-heptanoyl-ACP + proton + Nicotinamide adenine dinucleotide phosphate - reduced <-> 6-methyl-3-hydroxy-heptanoyl-ACP + Nicotinamide adenine dinucleotide phosphate  (cytosol)
   Genes: CCO65_RS03580 or CCO65_RS07485

72. 6-methyl-trans-hept-2-enoyl-ACPNAD+ oxidoreductase (A-specific), EC 1.3.1.9
   6-methyl-trans-hept-2-enoyl-ACP + proton + Nicotinamide adenine dinucleotide - reduced -> 6-methyl-heptanoyl-ACP + Nicotinamide adenine dinucleotide  (cytosol)
   Genes: CCO65_RS04610

73. 6-methyl-heptanoyl-ACPmalonyl-[acyl-carrier-protein] C-acyltransferase (decarboxylating), EC 2.3.1.41
   6-methyl-heptanoyl-ACP + proton + Malonyl-[acyl-carrier protein] -> 8-methyl-3-oxo-nonanoyl-ACP + acyl carrier protein + Carbon dioxide  (cytosol)
   Genes: CCO65_RS03560 and (CCO65_RS07105 or CCO65_RS06540)

74. 8-methyl-3-oxo-nonanoyl-ACPNADP+ oxidoreductase, EC 1.1.1.100
   8-methyl-3-oxo-nonanoyl-ACP + proton + Nicotinamide adenine dinucleotide phosphate - reduced <-> 8-methyl-3-hydroxy-nonanoyl-ACP + Nicotinamide adenine dinucleotide phosphate  (cytosol)
   Genes: CCO65_RS03580 or CCO65_RS07485

75. 8-methyl-trans-non-2-enoyl-ACPNAD+ oxidoreductase (A-specific), EC 1.3.1.9
   8-methyl-trans-non-2-enoyl-ACP + proton + Nicotinamide adenine dinucleotide - reduced -> 8-methyl-nonanoyl-ACP + Nicotinamide adenine dinucleotide  (cytosol)
   Genes: CCO65_RS04610

76. 8-methyl-nonanoyl-ACPmalonyl-[acyl-carrier-protein] C-acyltransferase (decarboxylating), EC 2.3.1.41
   8-methyl-nonanoyl-ACP + proton + Malonyl-[acyl-carrier protein] -> 10-methyl-3-oxo-undecanoyl-ACP + acyl carrier protein + Carbon dioxide  (cytosol)
   Genes: (CCO65_RS06540 or CCO65_RS07105) and CCO65_RS03560

77. 10-methyl-3-oxo-undecanoyl-ACPNADP+ oxidoreductase, EC 1.1.1.100
   10-methyl-3-oxo-undecanoyl-ACP + proton + Nicotinamide adenine dinucleotide phosphate - reduced <-> 10-methyl-3-hydroxy-undecanoyl-ACP + Nicotinamide adenine dinucleotide phosphate  (cytosol)
   Genes: CCO65_RS03580 or CCO65_RS07485

78. Fatty-Acid- Coenzyme A Ligase (Tetradecanoate), EC 6.2.1.3
   ATP + Coenzyme A + tetradecanoate (n-C14:0) -> AMP + Diphosphate + Tetradecanoyl-CoA (n-C14:0CoA)  (cytosol)

79. beta-ketoacyl-ACP synthase, EC 2.3.1.41
   Acetyl-ACP + proton + Malonyl-[acyl-carrier protein] -> acyl carrier protein + Acetoacetyl-ACP + Carbon dioxide  (cytosol)
   Genes: CCO65_RS03560 and (CCO65_RS07105 or CCO65_RS06540)

80. 3-oxoacyl-[acyl-carrier-protein] reductase (n-C4:0), EC 1.1.1.100
   Acetoacetyl-ACP + proton + Nicotinamide adenine dinucleotide phosphate - reduced <-> (3R)-3-Hydroxyacyl-[acyl-carrier protein] + Nicotinamide adenine dinucleotide phosphate  (cytosol)
   Genes: (CCO65_RS03580 or CCO65_RS07485) or WP_002782188.1

81. 3-hydroxyacyl-[acyl-carrier-protein] dehydratase (n-C4:0), EC 4.2.1.59
   (3R)-3-Hydroxyacyl-[acyl-carrier protein] -> But-2-enoyl-[acyl-carrier protein] + Water  (cytosol)

82. enoyl-[acyl-carrier-protein] reductase (NADH) (n-C4:0), EC 1.3.1.9
   But-2-enoyl-[acyl-carrier protein] + proton + Nicotinamide adenine dinucleotide - reduced -> Butyryl-ACP (n-C4:0ACP) + Nicotinamide adenine dinucleotide  (cytosol)
   Genes: CCO65_RS04610

83. 3-oxoacyl-[acyl-carrier-protein] synthase (n-C6:0), EC 2.3.1.41
   Butyryl-ACP (n-C4:0ACP) + proton + Malonyl-[acyl-carrier protein] -> 3-Oxohexanoyl-[acyl-carrier protein] + acyl carrier protein + Carbon dioxide  (cytosol)
   Genes: (CCO65_RS07105 or CCO65_RS06540) and CCO65_RS03560

84. 3-oxoacyl-[acyl-carrier-protein] reductase (n-C6:0), EC 1.1.1.100
   3-Oxohexanoyl-[acyl-carrier protein] + proton + Nicotinamide adenine dinucleotide phosphate - reduced <-> (R)-3-Hydroxyhexanoyl-[acyl-carrier protein] + Nicotinamide adenine dinucleotide phosphate  (cytosol)
   Genes: (CCO65_RS07485 or CCO65_RS03580) or WP_002782188.1

85. 3-hydroxyacyl-[acyl-carrier-protein] dehydratase (n-C6:0), EC 4.2.1.59
   (R)-3-Hydroxyhexanoyl-[acyl-carrier protein] -> Water + trans-Hex-2-enoyl-[acyl-carrier protein]  (cytosol)

86. enoyl-[acyl-carrier-protein] reductase (NADH) (n-C6:0), EC 1.3.1.9
   proton + Nicotinamide adenine dinucleotide - reduced + trans-Hex-2-enoyl-[acyl-carrier protein] -> Hexanoyl-ACP (n-C6:0ACP) + Nicotinamide adenine dinucleotide  (cytosol)
   Genes: CCO65_RS04610

87. 3-oxoacyl-[acyl-carrier-protein] synthase (n-C8:0), EC 2.3.1.41
   proton + Hexanoyl-ACP (n-C6:0ACP) + Malonyl-[acyl-carrier protein] -> 3-Oxooctanoyl-[acyl-carrier protein] + acyl carrier protein + Carbon dioxide  (cytosol)
   Genes: CCO65_RS03560 and (CCO65_RS06540 or CCO65_RS07105)

88. 3-oxoacyl-[acyl-carrier-protein] reductase (n-C8:0), EC 1.1.1.100
   3-Oxooctanoyl-[acyl-carrier protein] + proton + Nicotinamide adenine dinucleotide phosphate - reduced <-> (R)-3-Hydroxyoctanoyl-[acyl-carrier protein] + Nicotinamide adenine dinucleotide phosphate  (cytosol)
   Genes: (CCO65_RS03580 or CCO65_RS07485) or WP_002782188.1

89. 3-hydroxyacyl-[acyl-carrier-protein] dehydratase (n-C8:0), EC 4.2.1.59
   (R)-3-Hydroxyoctanoyl-[acyl-carrier protein] -> Water + trans-Oct-2-enoyl-[acyl-carrier protein]  (cytosol)

90. enoyl-[acyl-carrier-protein] reductase (NADH) (n-C8:0), EC 1.3.1.9
   proton + Nicotinamide adenine dinucleotide - reduced + trans-Oct-2-enoyl-[acyl-carrier protein] -> Nicotinamide adenine dinucleotide + Octanoyl-ACP (n-C8:0ACP)  (cytosol)
   Genes: CCO65_RS04610

91. 3-oxoacyl-[acyl-carrier-protein] synthase (n-C10:0), EC 2.3.1.41
   proton + Malonyl-[acyl-carrier protein] + Octanoyl-ACP (n-C8:0ACP) -> 3-Oxodecanoyl-[acyl-carrier protein] + acyl carrier protein + Carbon dioxide  (cytosol)
   Genes: CCO65_RS03560 and (CCO65_RS06540 or CCO65_RS07105)

92. 3-oxoacyl-[acyl-carrier-protein] reductase (n-C10:0), EC 1.1.1.100
   3-Oxodecanoyl-[acyl-carrier protein] + proton + Nicotinamide adenine dinucleotide phosphate - reduced <-> (R)-3-Hydroxydecanoyl-[acyl-carrier protein] + Nicotinamide adenine dinucleotide phosphate  (cytosol)
   Genes: (CCO65_RS03580 or CCO65_RS07485) or WP_002782188.1

93. 3-hydroxyacyl-[acyl-carrier-protein] dehydratase (n-C10:0), EC 4.2.1.59
   (R)-3-Hydroxydecanoyl-[acyl-carrier protein] -> Water + trans-Dec-2-enoyl-[acyl-carrier protein]  (cytosol)

94. enoyl-[acyl-carrier-protein] reductase (NADH) (n-C10:0), EC 1.3.1.9
   proton + Nicotinamide adenine dinucleotide - reduced + trans-Dec-2-enoyl-[acyl-carrier protein] -> Decanoyl-ACP (n-C10:0ACP) + Nicotinamide adenine dinucleotide  (cytosol)
   Genes: CCO65_RS04610

95. 3-oxoacyl-[acyl-carrier-protein] synthase (n-C12:0), EC 2.3.1.41
   Decanoyl-ACP (n-C10:0ACP) + proton + Malonyl-[acyl-carrier protein] -> 3-Oxododecanoyl-[acyl-carrier protein] + acyl carrier protein + Carbon dioxide  (cytosol)
   Genes: CCO65_RS03560 and (CCO65_RS07105 or CCO65_RS06540)

96. 3-oxoacyl-[acyl-carrier-protein] reductase (n-C12:0), EC 1.1.1.100
   3-Oxododecanoyl-[acyl-carrier protein] + proton + Nicotinamide adenine dinucleotide phosphate - reduced <-> (R)-3-Hydroxydodecanoyl-[acyl-carrier protein] + Nicotinamide adenine dinucleotide phosphate  (cytosol)
   Genes: (CCO65_RS03580 or CCO65_RS07485) or WP_002782188.1

97. 3-hydroxyacyl-[acyl-carrier-protein] dehydratase (n-C12:0), EC 4.2.1.59
   (R)-3-Hydroxydodecanoyl-[acyl-carrier protein] -> Water + trans-Dodec-2-enoyl-[acyl-carrier protein]  (cytosol)

98. enoyl-[acyl-carrier-protein] reductase (NADH) (n-C12:0), EC 1.3.1.9
   proton + Nicotinamide adenine dinucleotide - reduced + trans-Dodec-2-enoyl-[acyl-carrier protein] -> Dodecanoyl-ACP (n-C12:0ACP) + Nicotinamide adenine dinucleotide  (cytosol)
   Genes: CCO65_RS04610

99. Fatty acid biosynthesis (n-C18:0)
   Acetoacetyl-ACP + 23 proton + 7 Malonyl-[acyl-carrier protein] + 16 Nicotinamide adenine dinucleotide phosphate - reduced -> 7 acyl carrier protein + 7 Carbon dioxide + 8 Water + 16 Nicotinamide adenine dinucleotide phosphate + Octadecanoyl-ACP (n-C18:0ACP)  (cytosol)

100. Fatty Acid Synthase Polyunsaturated Fatty Acid Biosynthesis, EC 2.3.1.85
   3-Oxostearoyl-ACP + proton + Nicotinamide adenine dinucleotide phosphate - reduced -> 3-Hydroxystearoyl-ACP + Nicotinamide adenine dinucleotide phosphate  (cytosol)
   Genes: WP_002782188.1

Genes: CCO65_RS03580, CCO65_RS07485, WP_002782188.1, CCO65_RS03560, CCO65_RS06540, CCO65_RS07105, CCO65_RS04610